# Cardiolipin Biosynthesis CL(13:0/13:0/a-13:0/i-13:0) (SMP0225255)

Organism: Homo sapiens
Category: Metabolite Pathway / Metabolic

## Summary
Cardiolipin (CL) is an important component of the inner mitochondrial membrane where it constitutes about 20% of the total lipid composition. It is essential for the optimal function of numerous enzymes that are involved in mitochondrial energy metabolism (Wikipedia). Cardiolipin biosynthesis occurs mainly in the mitochondria, but there also exists an alternative synthesis route for CDP-diacylglycerol that takes place in the endoplasmic reticulum. This second route may supplement this pathway. All membrane-localized enzymes are coloured dark green in the image. First, dihydroxyacetone phosphate (or glycerone phosphate) from glycolysis is used by the cytosolic enzyme glycerol-3-phosphate dehydrogenase [NAD(+)] to synthesize sn-glycerol 3-phosphate. Second, the mitochondrial outer membrane enzyme glycerol-3-phosphate acyltransferase esterifies an acyl-group to the sn-1 position of sn-glycerol 3-phosphate to form 1-acyl-sn-glycerol 3-phosphate (lysophosphatidic acid or LPA). Third, the enzyme 1-acyl-sn-glycerol-3-phosphate acyltransferase converts LPA into phosphatidic acid (PA or 1,2-diacyl-sn-glycerol 3-phosphate) by esterifying an acyl-group to the sn-2 position of the glycerol backbone. PA is then transferred to the inner mitochondrial membrane to continue cardiolipin synthesis. Fourth, magnesium-dependent phosphatidate cytidylyltransferase catalyzes the conversion of PA into CDP-diacylglycerol. Fifth, CDP-diacylglycerol--glycerol-3-phosphate 3-phosphatidyltransferase synthesizes phosphatidylglycerophosphate (PGP). Sixth, phosphatidylglycerophosphatase and protein-tyrosine phosphatase dephosphorylates PGP to form phosphatidylglycerol (PG). Last, cardiolipin synthase catalyzes the synthesis of cardiolipin by transferring a phosphatidyl group from a second CDP-diacylglycerol to PG. It requires a divalent metal cation cofactor.

## Proteins
Glycerol-3-phosphate dehydrogenase [NAD(+)], cytoplasmic (GPD1, P21695); 1-Acyl-sn-glycerol-3-phosphate acyltransferase epsilon (AGPAT5, Q9NUQ2); Phosphatidate cytidylyltransferase 2 (CDS2, O95674); CDP-diacylglycerol--glycerol-3-phosphate 3-phosphatidyltransferase, mitochondrial (PGS1, Q32NB8); Phosphatidylglycerophosphatase and protein-tyrosine phosphatase 1 (PTPMT1, Q8WUK0); Cardiolipin synthase (CRLS1, Q9UJA2); Glycerol-3-phosphate acyltransferase

## Genes in the diagram
GPAM

## Metabolites
CDP-DG(a-13:0/i-13:0); Coenzyme A; Cytidine monophosphate; Cytidine triphosphate; Dihydroxyacetone phosphate; Glycerol 3-phosphate; Hydrogen Ion; NAD; NADH; PG(16:0/16:0); Phosphate; Pyrophosphate; Tridecanoyl-CoA; Water

## Reactions among these elements
1. Dihydroxyacetone phosphate + NADH => Glycerol 3-phosphate + NAD; enzyme: Glycerol-3-phosphate dehydrogenase [NAD(+)], cytoplasmic (GPD1)

## References
PMID 16678169, PMID 21173190, PMID 22409430, PMID 16460752, PMID 24549054, PMID 7772607, PMID 14702039, PMID 17974005